One subsystem of Skeletal Muscle ['T1(81429)'] (ACabbia/tissueModels-distance), a genome-scale metabolic model of an organism or community that the file does not name: 3 reactions and 3 genes.
The model file names no subsystems; reactions are grouped by the subsystem or pathway that their identifiers have in BiGG, VMH, KEGG or MetaCyc, so a group may be only a fragment of its pathway.

- 2 hydrogen peroxide → 2 H2O + dioxygen in the peroxisome. catalase A, peroxisomal (EC 1.11.1.21, 1.11.1.6), encoded by HGNC:1516.
- 2-oxoglutarate(2-) + L-phenylalanine ⇌ L-glutamate(1-) + keto-phenylpyruvate in the cytoplasm. phenylalanine transaminase (EC 2.6.1.1, 2.6.1.5, 2.6.1.57), encoded by HGNC:4432.
- 2-oxoglutarate(2-) + L-tyrosine ⇌ 3-(4-hydroxyphenyl)pyruvate + L-glutamate(1-) in the cytoplasm. tyrosine transaminase (EC 2.6.1.1, 2.6.1.5, 2.6.1.57), encoded by HGNC:11573 or HGNC:4432.

Genes: HGNC:1516, HGNC:4432, HGNC:11573

Subsystem: Tyrosine, Tryptophan, and Phenylalanine Metabolism